AGORA2 Escherichia coli HM27: Phenylpropanoid biosynthesis
Organism: Escherichia coli HM27
4 reactions and 2 genes.

- Coniferaldehyde + H2O + NADP+ ⇌ Ferulate + 2 H+ + NADPH in the cytosol. Coniferyl aldehyde:NADP oxidoreductase, encoded by WP_000173201.1 or HM27_RS10490.
- Coniferaldehyde + H2O + NAD+ ⇌ Ferulate + 2 H+ + NADH in the cytosol. Coniferyl aldehyde:NAD oxidoreductase, encoded by WP_000173201.1 or HM27_RS10490.
- H2O + NADP+ + Sinapaldehyde ⇌ 2 H+ + NADPH + Sinapate in the cytosol. sinapoyl aldehyde:NADP oxidoreductase, encoded by WP_000173201.1 or HM27_RS10490.
- H2O + NAD+ + Sinapaldehyde ⇌ 2 H+ + NADH + Sinapate in the cytosol. sinapoyl aldehyde:NAD oxidoreductase, encoded by WP_000173201.1 or HM27_RS10490.

Genes: WP_000173201.1, HM27_RS10490